SRR9220488.asm1 (Gibbons-Lab/2021_microbiome_course_data): Exchange and demand reactions
Organism: an organism or community that the file does not name
461 reactions.

Boundary reactions, cytosol, leaves the system: 2-Octaprenyl-6-hydroxyphenol; P-Cresol; S-Adenosyl-4-methylthio-2-oxobutanoate; Heme O C49H56FeN4O5; Lipoate (protein bound); Siroheme.

Boundary reactions, extracellular space, both ways: (R)-Propane-1,2-diol; (S)-Propane-1,2-diol; 1,4-alpha-D-glucan; 1,5-Diaminopentane; 2',3'-Cyclic AMP; 2',3'-Cyclic CMP; 2',3'-Cyclic GMP; 2',3'-Cyclic UMP; 2,3-diaminopropionate; 2,5-diketo-D-gluconate; Meso-2,6-Diaminoheptanedioate; 2-Aminoethylphosphonate; 2-Dehydro-3-deoxy-D-gluconate; 2 Hydroxymethyl phenol; N 2 methyl 3 5 dinitrophenyl 4 methyl 3 5 dinitroaniline; 2 methylpropanoic acid; D-Glycerate 2-phosphate; 3,4-Dihydroxyphenylacetaldehyde; N N bis 3 5 dinitrotolyl amine; 3 AMP; 3 CMP; Guanosine 3 phosphate; 3 Hydroxy 4 acetylthiobutanoic acid; 3-hydroxycinnamic acid; 3 Hydroxyphenylacetic acid C8H8O3; 3-(3-hydroxy-phenyl)propionate; 3-Methylbutanoic acid; 3 methylbutanoic acid; 3-Oxoadipate; 3-Phospho-D-glycerate; 3 UMP; 4-Aminobutanoate; 4-aminobenzoyl-glutamate; 4-Amino-5-hydroxymethyl-2-methylpyrimidine; 4-Hydroxybenzoate; 4 Hydroxyphenylacetic acid C8H8O3; 4-Hydroxyphenylacetaldehyde; 4-Hydroxyphenylacetate; 4-Hydroxy-L-threonine; 5-Dehydro-D-gluconate; 5'-deoxyribose; 5-Methylthio-5-deoxy-D-ribulose 1-phosphate; 5-Methylthio-D-ribose; 6 Aminopenicillanic acid; 6 acetylthiohexanoic acid; L-alanine-D-glutamate-meso-2,6-diaminoheptanedioate-D-alanine; L-alanine-D-glutamate-meso-2,6-diaminoheptanedioate; L-alanine-D-glutamate; L-alanine-L-glutamate; Alpha L Arabinan; Acetate; Acetoacetate; Acetaldehyde; N-Acetyl-D-galactosamine 1-phosphate; N-Acetyl-D-galactosamine; N-Acetyl-D-glucosamine 1-phosphate; N-Acetyl-D-glucosamine; N-Acetyl-D-mannosamine; N-Acetylmuramate; N-Acetylneuraminate; Cis-Aconitate; O-Acetyl-L-serine; R Acetoin; Adenine; Adenosine; Agmatine; Aminoimidazole-riboside; 2-Oxoglutarate; Beta-Alanine; Ala L asp L; Ala L glu L; Ala-L-Thr-L; D-Alanine; L-Alanine; Ala-Gln; Ala-His; Ala-Leu; D-Alanyl-D-alanine; L-alanylglycine; L alaninylhistidine; L alaninylleucine; L alaninylthreonine; L alaninyltryptophan; D-Allose; Allantoin; AMP; N-Acetyl-D-glucosamine(anhydrous)N-Acetylmuramic acid; D Arabinose; L-Arabinose; Alpha-L-Arabinan (3 subunits); Arbutin; L-Arginine; L-Ascorbate; L-Asparagine; Arsenite; Arsenate; L-Aspartate; Biotin; Butyrate (n-C4:0); Butanesulfonate; Butanesulfonate; Benzoate; Benzyl alcohol; Calcium; L-Carnosine; Cellobiose; Cys Gly; Choline; Choline sulfate; N,N'-diacetylchitobiose; Citrate; Chloride; CMP; CO2; Carbon monoxide; Co2+; Coprogen; Coprogen unloaded (no Fe(III)); Creatine cytosol; L-Carnitine; Cytosine; Crotonobetaine; Copper; Cu+; Hydrogen cyanide; Cyanate; D-Cysteine; L-Cysteine; Cytidine; Diacetylchitobiose; Deoxyadenosine; DAMP; Decanoate (n-C10:0); DCMP; Deoxycytidine; Dodecanoate (n-C12:0); DGMP; Deoxyguanosine; Dihydroxyacetone; DIMP C10H12N4O7P; Deoxyinosine; Dimethyl sulfide; Dimethyl sulfoxide; Dopamine; Deoxyribose; DTMP; DUMP; Deoxyuridine; 1-deoxy-D-xylulose; Enterochelin.

Boundary reactions, extracellular space, both ways: Ethanolamine; Ethanesulfonate; Ethanesulfonate; Ethanol; D-Fructose 6-phosphate; Flavin adenine dinucleotide oxidized; Formaldehyde; Fe2+; Iron (Fe3+); Fe(III)dicitrate; 2-3-dihydroxybenzoylserine trimer-Fe-III; Ferric 2,3-dihydroxybenzoylserine; Fe(III)hydroxamate; Fe(III)hydoxamate, unloaded; Ferrypyoverdine P putida KT2440 specific; Fe-enterobactin; Generic ferrioxamine-Fe-III; Ferroxamine minus Fe(3); FMN C17H19N4O9P; Folate; Formate; Formamide; D-Fructose; D-Fructuronate; L-Fucose; Fumarate; D-Glucose 1-phosphate; Sn-Glycero-3-phosphocholine; Sn-Glycero-3-phosphoethanolamine; Glycerophosphoglycerol; Sn-Glycero-3-phospho-1-inositol; Glycerophosphoserine; D-Glucose 6-phosphate; Alpha-D-Galactose 1-phosphate; Beta D-Galactose; D-Galactose; D Galactosamine C6H13NO5; D-Galactarate; D-Galactonate; L-Galactonate; D Galactarate; Galactomannan(n=4 repeat units mannose, alpha-1,4 man); Galactomannan(n=6 repeat units mannose, alpha-1,4 man); Galactitol; D-Galacturonate; D-Glucosamine 6-phosphate; D-Glucosamine; GDP; D-Glucose; Alpha D-glucose; Glucomannan (n=4 repeat units, glc beta-1,4 man); Glucomannan (n=6 repeat units, glc beta-1,4 man); D-Gluconate; D-Glucarate; D-Glucuronate 1-phosphate; D-Glucuronate; L-Glutamine; L-Glutamate; Beta-1,3/1,4-glucan (Barley, n=4, Glc beta1->3,4 Glc); Beta-1,3/1,4-glucan (Barley, n=6, Glc beta1->3,4 Glc); Gly asn L; Gly asp L; Gly-Cys; Glycine; Gly-Gln; Gly glu L; Gly-Leu; Gly-Met; Gly-Phe; Gly pro L C7H12N2O3; Gly-Tyr; D-Glyceraldehyde; Glycine betaine; Glycerol 2-phosphate; Glycerol 3-phosphate; (R)-Glycerate; Glycerol; Glycolate; L glycinylglutamine; L glycinylglutamate; Glycylglycine; Glycine-glycine-glutamine tripeptide; L Glycinylmethionine; Glycylphenylalanine; L glycinylserine; GMP; Guanosine; Oxidized glutathione; Reduced glutathione; GTP; Guanine; Hydrogen; Hydrogen peroxide; H2O; Hydrogen sulfide; H+; Hydroxylamine; Bicarbonate; Hexadecanoate (n-C16:0); Hexadecenoate (n-C16:1); Hexanesulfonate; L-Histidine; L histidinylglycine; L histidinylhistidine; L-Homoserine; Heptanoate; Hydroquinone; Hexanoate (n-C6:0); Hypoxanthine; Isobutyrate; Isobutanol; Isocitrate; L-Idonate; L-Isoleucine; IMP; Indole 3 acetate; Indole; Myo-Inositol; Inosine; Isethionic acid; Iron bound extracellular staphyloferrin A; Iron bound extracellular staphyloferrin B; Isethionate; Potassium; D-Lactate; L-Lactate; Lactose; L-Leucine; Leucylleucine; Lipoate; Laminaribiose; Linoleic acid (all cis C18:2) n-6; L-Lysine; Lysine-glutamine-glycine tripeptide; L-Lyxose; M-Xylene; Alpha Methyl D glucoside; D-Malate; L-Malate; Maltose; Maltoheptaose; Maltohexaose; Maltopentaose; Maltotriose; Maltotetraose; D-Mannose 6-phosphate; D-Mannose; 2(alpha-D-Mannosyl)-D-glycerate; Mannotetraose; Beta Methylglucoside.

Boundary reactions, extracellular space, both ways: Melibiose; Methanol; Met L ala L C8H16N2O3S; D-Methionine; L-Methionine; 1-O-methyl-Beta-D-glucuronate; L methionine R oxide; L Methionine S oxide; L-methionine-R-sulfoxide; L-Methionine Sulfoxide; Magnesium; Myo-Inositol hexakisphosphate; S-Methyl-L-methionine; Manganese; D-Mannitol; Molybdate; Methanesulfonate; (2R,4S)-2-methyl-2,3,3,4-tetrahydroxytetrahydrofuran; Nitrogen; Nitrous oxide; Nicotinate; Ammonium; NMN; Nitrite; Nitrate; Nitric oxide; Nonanoate; O2; Superoxide anion; Oxaloacetate; Octadecanoate (n-C18:0); Octadecenoate (n-C18:1); Octanoate (n-C8:0); D-Ornithine; L Ornithine; Ornithine; Orotate; Oxalate; P-methyltoluene; Phenylacetic acid; Phenylacetaldehyde; Phenylethyl alcohol; Phenethylamine; Penicillin G C16H18N2O4S; Pentanesulfonate; Phosphoenolpyruvate; L-Phenylalanine; 10 Phenyldecanoic acid; 7 Phenylheptanoic acid; 6 Phenylhexanoic acid; Protoheme; 9 Phenylnonanoic acid; 8 Phenyloctanoic acid; 5 phenylvaleric acid; Phosphate; Pimelate; (R)-Pantothenate; Propionate (n-C3:0); Propanal; Phosphonate; Diphosphate; 1-Propanol; Phenylpropanoate; Phosphonate; L-Proline; L-Prolinylglycine; Proline-histidine-glutamine tripeptide; O-Phospho-L-serine; Pseudouridine; Pentanoate; Putrescine; Petroselaidic acid; Pyridoxamine; Pyridoxal; Pyridoxine; Pyoverdine P putida specific; Pyruvate; Quinate; Alpha-D-Ribose 5-phosphate; Raffinose; D-Ribose; Riboflavin C17H20N4O6; L-Rhamnose; N Ribosylnicotinamide; Sulfur; Salmochelin-S4; Salmochelin-S4-Fe-III; Salicin; D-Sorbitol; Selenate; D-Serine; L-Serine; Serine-glutamine-glycine tripeptide; Siroheme; Shikimate; Selenite; Sulfite; Sulfate; Spermidine; Staphyloferrin A; Staphyloferrin B; Succinate; Sucrose; Sulfoacetate; Sulfoacetate; D-Tagatose; D-tartrate; L-tartrate; Taurine; Thiocyanate; Tetrathionate; Tagatose; Thiamin; L-Threonine; L-Threonine O-3-phosphate; Thymine; Thymidine; Trimethylamine; Trimethylamine N-oxide; 2 4 6 Trinitrotoluene; Toluene; Trehalose; L-Tryptophan; Thiosulfate; Tetradecanoate (n-C14:0); Tetradecenoate (n-C14:1); Trithionate; Tyramine; L-Tyrosine; Phosphotyrosine; UDP-N-acetyl-D-glucosamine; Undecaprenyl diphosphate; Undecaprenyl phosphate; UDP-N-acetyl-D-galactosamine; UDPglucose; UDPgalactose; UDP-D-glucuronate; UMP; Uracil; Urate; Urea; Uridine; Vaccenic acid; D Valine; L-Valine; Xanthine; Xanthosine 5'-phosphate; Xanthosine; Xylotriose; D-Xylose.

Boundary reactions, extracellular space, both ways: Xylan (4 backbone units, 1 glcur side chain); Xylan (8 backbone units, 2 glcur side chain); Xylobiose; L-Xylulose; Zinc.